AGORA2 Bacillus cereus VDM062: Lysine metabolism
Organism: Bacillus cereus VDM062
16 reactions and 32 genes.

1. Lysine biosynthesis AAA pathway 2/AcetylCoA to Lysine
   N2-Acetyl-L-aminoadipyl-delta-phosphate + NADPH => N2-Acetyl-L-aminoadipate semialdehyde + NADP+ + phosphate  (cytosol)
   Genes: WP_002189587.1 or IKS_RS16630 or IKS_RS10350 or WP_002014577.1

2. N2-(D-1-carboxylethyl)-L-lysine:NADP+ oxidoreductase (L-lysine-forming)
   H2O + Lysopine + NADP+ <=> H+ + L-lysine + NADPH + Pyruvate  (cytosol)
   Genes: WP_002066991.1 or WP_002124750.1 or IKS_RS00595 or WP_002190005.1 or IKS_RS13825 or IKS_RS08405

3. Lysine 2,3-aminomutase (EC 5.4.3.2)
   L-lysine <=> (3S)-3,6-Diaminohexanoate  (cytosol)
   Genes: WP_002012651.1 or IKS_RS17195

4. lysine decarboxylase, EC 4.1.1.18
   H+ + L-lysine => 1,5-Diaminopentane + CO2  (cytosol)
   Genes: WP_002192208.1 or WP_002142966.1 or IKS_RS09295

5. L-lysine:oxygen 6-oxidoreductase (deaminating)
   H2O + L-lysine + O2 => L-allysine + Hydrogen peroxide + Ammonium  (cytosol)
   Genes: IKS_RS14695

6. N6-(L-1,3-Dicarboxypropyl)-L-lysine:NAD+ oxidoreductase
   H2O + NAD+ + L-saccharopinate(1-) <=> L-allysine + L-glutamate + H+ + NADH  (cytosol)
   Genes: WP_002126167.1

7. L,L-diaminopimelate aminotransferase (irreversible)
   L-glutamate + H2O + H+ + 2,3,4,5-Tetrahydrodipicolinate => LL-2,6-Diaminoheptanedioate + 2-Oxoglutarate  (cytosol)
   Genes: 1053250.3.1839.peg

8. diaminopimelate epimerase, EC 5.1.1.7
   LL-2,6-Diaminoheptanedioate <=> meso-2,6-Diaminoheptanedioate  (cytosol)
   Genes: WP_002191063.1 or WP_002190990.1 or IKS_RS04360

9. diaminopimelate decarboxylase, EC 4.1.1.20
   meso-2,6-Diaminoheptanedioate + H+ => CO2 + L-lysine  (cytosol)
   Genes: 1053250.3.2726_21.peg or 1053250.3.3122_21.peg

10. Acetyl-L,L-diaminopimelate aminotransferase, EC 2.6.1.-
   2-Oxoglutarate + N6-Acetyl-LL-2,6-diaminoheptanedioate <=> N Acetyl L 2 amino 6 oxopimelate + L-glutamate  (cytosol)
   Genes: 1053250.3.1840.peg

11. 4-hydroxy-tetrahydrodipicolinate synthase
   L-Aspartate 4-semialdehyde + Pyruvate <=> 4-hydroxy-tetrahydrodipicolinate + H2O + H+  (cytosol)
   Genes: 1053250.3.2074.peg

12. 4-hydroxy-tetrahydrodipicolinate reductase
   4-hydroxy-tetrahydrodipicolinate + H+ + NADH <=> H2O + NAD+ + 2,3,4,5-Tetrahydrodipicolinate  (cytosol)
   Genes: 1053250.3.4258.peg

13. D-2,6-Diaminohexanoic acid 5,6-aminomutase
   D-lysine <=> 2,5-Diaminohexanoate  (cytosol)
   Genes: WP_002192463.1 or WP_002191859.1

14. N-acetyl-L,L-diaminopimelate deacetylase irreversible
   H2O + N6-Acetyl-LL-2,6-diaminoheptanedioate => LL-2,6-Diaminoheptanedioate + Acetate  (cytosol)
   Genes: 1053250.3.862_17.peg

15. D-Lysine:2-oxocarboxylate aminotransferase
   2-Oxocarboxylate + D-lysine <=> 6-amino-2-oxohexanoic acid + D-Amino acid + H+  (cytosol)
   Genes: WP_002191188.1 or WP_002189501.1

16. rxn01421
   2-oxoadipate(2-) + NAD+ + Ammonium <=> 2-aminomuconate(2-) + H2O + H+ + NADH  (cytosol)
   Genes: WP_002029484.1